Zeatin biosynthesis in Thermoanaerobacter tengcongensis (strain DSM 15242 / JCM 11007 / NBRC 100824 / MB4)
Subsystem of Path2Models BMID000000141234, a genome-scale metabolic model of Thermoanaerobacter tengcongensis (strain DSM 15242 / JCM 11007 / NBRC 100824 / MB4). It holds 1 reaction and 1 gene.
The model assigns no subsystems; reactions are grouped by the KEGG pathway of their KEGG reaction, so a group may be only a fragment of its pathway. Arrows are two-way because the pipeline did not curate directions.

1. delta2-isopentenyl-diphosphate:tRNA isopentenyltransferase (MNXR59223_i), EC 2.5.1.75, 2.5.1.8
   Dimethylallyl diphosphate + polynucleotide <=> diphosphate(3-) + tRNA containing 6-isopentenyladenosine  (intracellular)
   Genes: TTE1359
   KEGG R01122